EMBL GEMs Selenomonas sputigena ATCC 35185: Membrane Metabolism
Organism: Selenomonas sputigena ATCC 35185
9 reactions.
The model file names no subsystems; reactions are grouped by the subsystem or pathway that their identifiers have in BiGG, VMH, KEGG or MetaCyc, so a group may be only a fragment of its pathway.

reaction | equation | compartment | EC | gene rule | PMID
FASm220 | 3 H+ + (S)-Methylmalonyl-CoA + 2 NADPH + Arachidic acid -> CO2 + CoA + H2O + 2 NADP+ + Methyl behenic acid | cytosol | - | - | -
FASm240 | 3 H+ + (S)-Methylmalonyl-CoA + 2 NADPH + Methyl behenic acid -> CO2 + CoA + H2O + 2 NADP+ + Dimethyl lignoceric acid | cytosol | - | - | -
FASm260 | 3 H+ + (S)-Methylmalonyl-CoA + 2 NADPH + Dimethyl lignoceric acid -> CO2 + CoA + H2O + 2 NADP+ + Tri-methyl hexacosanoate | cytosol | - | - | -
FASm280 | 3 H+ + (S)-Methylmalonyl-CoA + 2 NADPH + Tri-methyl hexacosanoate -> CO2 + CoA + H2O + 2 NADP+ + Tetra-methyl octacosanoate | cytosol | - | - | -
PDIMAS | 2 H+ + 2 Tetra-methyl octacosanoate + Phthiocerol A -> 2 H2O + Phthiocerol dimycocerosate A (Mtb) | cytosol | - | - | -
PREPTHS | 14 H+ + 2 Malonyl-CoA + 2 (S)-Methylmalonyl-CoA + 10 NADPH + Eicosanoyl-ACP (n-C20:0) -> 2 CO2 + 4 CoA + 5 H2O + 10 NADP+ + Phthiocerol precursor bound ACP | cytosol | - | - | -
PREPHACPH | H2O + Phthiocerol precursor bound ACP -> Acyl carrier protein + H+ + Phthiocerol precursor | cytosol | - | - | -
PHTHDLS | H+ + Phthiocerol precursor -> CO2 + Phthiodolone | cytosol | - | - | -
PHTHS | S-Adenosyl-L-methionine + NADPH + Phthiodolone -> S-Adenosyl-L-homocysteine + NADP+ + Phthiocerol A | cytosol | - | - | -